Transport, Inner Membrane in an organism or community that the file does not name (part 1 of 3)
Subsystem of ecoli (brunosate21-a11y/Metabolic-Modeling-Workflow.), a genome-scale metabolic model of an organism or community that the file does not name. It holds 350 reactions and 323 genes.
The model file names no subsystems; reactions are grouped by the subsystem or pathway that their identifiers have in BiGG, VMH, KEGG or MetaCyc, so a group may be only a fragment of its pathway.

1. 1,2 diacylglycerol transport via flipping (periplasm to cytoplasm, n-C14:0) (12DGR140tipp)
   1,2-Diacyl-sn-glycerol (ditetradecanoyl, n-C14:0) [periplasm] -> 1,2-Diacyl-sn-glycerol (ditetradecanoyl, n-C14:0) [cytosol]

2. 1,2 diacylglycerol transport via flipping (periplasm to cytoplasm, n-C16:0) (12DGR160tipp)
   1,2-Diacyl-sn-glycerol (dihexadecanoyl, n-C16:0) [periplasm] -> 1,2-Diacyl-sn-glycerol (dihexadecanoyl, n-C16:0) [cytosol]

3. 1,2 diacylglycerol transport via flipping (periplasm to cytoplasm, n-C18:0) (12DGR180tipp)
   1,2-Diacyl-sn-glycerol (dioctadecanoyl, n-C18:0) [periplasm] -> 1,2-Diacyl-sn-glycerol (dioctadecanoyl, n-C18:0) [cytosol]

4. 1,2 diacylglycerol transport via flipping (periplasm to cytoplasm, n-C18:1) (12DGR181tipp)
   1,2-Diacyl-sn-glycerol (dioctadec-11-enoyl, n-C18:1) [periplasm] -> 1,2-Diacyl-sn-glycerol (dioctadec-11-enoyl, n-C18:1) [cytosol]

5. (R)-Propane-1,2-diol facilitated transport (periplasm) (12PPDRtpp)
   (R)-Propane-1,2-diol [periplasm] <-> (R)-Propane-1,2-diol [cytosol]

6. (S)-Propane-1,2-diol facilitated transport (periplasm) (12PPDStpp)
   (S)-Propane-1,2-diol [periplasm] <-> (S)-Propane-1,2-diol [cytosol]

7. 1,4-alpha-D-glucan transport via ABC system (periplasm) (14GLUCANabcpp)
   1,4-alpha-D-glucan [periplasm] + ATP [cytosol] + H2O [cytosol] -> 1,4-alpha-D-glucan [cytosol] + ADP [cytosol] + H+ [cytosol] + Phosphate [cytosol]
   Genes: (NP_416270.1 and NP_418456.1) or (NP_418456.1 and NP_418457.1 and NP_418458.1 and NP_418459.1)

8. 2,3-diaminopropionate transport in via proton symport (23DAPPAt2pp)
   2,3-diaminopropionate [periplasm] + H+ [periplasm] -> 2,3-diaminopropionate [cytosol] + H+ [cytosol]

9. 2 5 diketo D gluconate transport via proton symport  reversible  periplasm (25DKGLCNt2rpp)
   2,5-diketo-D-gluconate [periplasm] + H+ [periplasm] -> 2,5-diketo-D-gluconate [cytosol] + H+ [cytosol]

10. 2-Acyl-sn-glycero-3-phosphatidate (n-C12:0) transporter via facilitated diffusion (periplasm) (2AGPA120tipp)
   2-dodecanoyl-sn-glycerol 3-phosphate [periplasm] -> 2-dodecanoyl-sn-glycerol 3-phosphate [cytosol]
   Genes: NP_417312.1

11. 2-Acyl-sn-glycero-3-phosphatidate (n-C14:1) transporter via facilitated diffusion (periplasm) (2AGPA141tipp)
   2-tetradec-7-enoyl-sn-glycerol 3-phosphate [periplasm] -> 2-tetradec-7-enoyl-sn-glycerol 3-phosphate [cytosol]
   Genes: NP_417312.1

12. 2-Acyl-sn-glycero-3-phosphatidate (n-C16:1) transporter via facilitated diffusion (periplasm) (2AGPA161tipp)
   2-hexadec-9-enoyl-sn-glycerol 3-phosphate [periplasm] -> 2-hexadec-9-enoyl-sn-glycerol 3-phosphate [cytosol]
   Genes: NP_417312.1

13. 2-Acyl-sn-glycero-3-phosphoethanolamine (n-C12:0) transporter via facilitated diffusion (periplasm) (2AGPE120tipp)
   2-Acyl-sn-glycero-3-phosphoethanolamine (n-C12:0) [periplasm] -> 2-Acyl-sn-glycero-3-phosphoethanolamine (n-C12:0) [cytosol]
   Genes: NP_417312.1

14. 2-Acyl-sn-glycero-3-phosphoethanolamine (n-C14:0) transporter via facilitated diffusion (periplasm) (2AGPE140tipp)
   2-Acyl-sn-glycero-3-phosphoethanolamine (n-C14:0) [periplasm] -> 2-Acyl-sn-glycero-3-phosphoethanolamine (n-C14:0) [cytosol]
   Genes: NP_417312.1

15. 2-Acyl-sn-glycero-3-phosphoethanolamine (n-C14:1) transporter via facilitated diffusion (periplasm) (2AGPE141tipp)
   2-Acyl-sn-glycero-3-phosphoethanolamine (n-C14:1) [periplasm] -> 2-Acyl-sn-glycero-3-phosphoethanolamine (n-C14:1) [cytosol]
   Genes: NP_417312.1

16. 2-Acyl-sn-glycero-3-phosphoethanolamine (n-C16:0) transporter via facilitated diffusion (periplasm) (2AGPE160tipp)
   2-Acyl-sn-glycero-3-phosphoethanolamine (n-C16:0) [periplasm] -> 2-Acyl-sn-glycero-3-phosphoethanolamine (n-C16:0) [cytosol]
   Genes: NP_417312.1

17. 2-Acyl-sn-glycero-3-phosphoethanolamine (n-C16:1) transporter via facilitated diffusion (periplasm) (2AGPE161tipp)
   2-Acyl-sn-glycero-3-phosphoethanolamine (n-C16:1) [periplasm] -> 2-Acyl-sn-glycero-3-phosphoethanolamine (n-C16:1) [cytosol]
   Genes: NP_417312.1

18. 2-Acyl-sn-glycero-3-phosphoethanolamine (n-C18:0) transporter via facilitated diffusion (periplasm) (2AGPE180tipp)
   2-Acyl-sn-glycero-3-phosphoethanolamine (n-C18:0) [periplasm] -> 2-Acyl-sn-glycero-3-phosphoethanolamine (n-C18:0) [cytosol]
   Genes: NP_417312.1

19. 2-Acyl-sn-glycero-3-phosphoethanolamine (n-C18:1) transporter via facilitated diffusion (periplasm) (2AGPE181tipp)
   2-Acyl-sn-glycero-3-phosphoethanolamine (n-C18:1) [periplasm] -> 2-Acyl-sn-glycero-3-phosphoethanolamine (n-C18:1) [cytosol]
   Genes: NP_417312.1

20. 2-Acyl-sn-glycero-3-phosphoglycerol (n-C12:0) transporter via facilitated diffusion (periplasm) (2AGPG120tipp)
   2-Acyl-sn-glycero-3-phosphoglycerol (n-C12:0) [periplasm] -> 2-Acyl-sn-glycero-3-phosphoglycerol (n-C12:0) [cytosol]
   Genes: NP_417312.1

21. 2-Acyl-sn-glycero-3-phosphoglycerol (n-C14:0) transporter via facilitated diffusion (periplasm) (2AGPG140tipp)
   2-Acyl-sn-glycero-3-phosphoglycerol (n-C14:0) [periplasm] -> 2-Acyl-sn-glycero-3-phosphoglycerol (n-C14:0) [cytosol]
   Genes: NP_417312.1

22. 2-Acyl-sn-glycero-3-phosphoglycerol (n-C14:1) transporter via facilitated diffusion (periplasm) (2AGPG141tipp)
   2-Acyl-sn-glycero-3-phosphoglycerol (n-C14:1) [periplasm] -> 2-Acyl-sn-glycero-3-phosphoglycerol (n-C14:1) [cytosol]
   Genes: NP_417312.1

23. 2-Acyl-sn-glycero-3-phosphoglycerol (n-C16:0) transporter via facilitated diffusion (periplasm) (2AGPG160tipp)
   2-Acyl-sn-glycero-3-phosphoglycerol (n-C16:0) [periplasm] -> 2-Acyl-sn-glycero-3-phosphoglycerol (n-C16:0) [cytosol]
   Genes: NP_417312.1

24. 2-Acyl-sn-glycero-3-phosphoglycerol (n-C16:1) transporter via facilitated diffusion (periplasm) (2AGPG161tipp)
   2-Acyl-sn-glycero-3-phosphoglycerol (n-C16:1) [periplasm] -> 2-Acyl-sn-glycero-3-phosphoglycerol (n-C16:1) [cytosol]
   Genes: NP_417312.1

25. 2-Acyl-sn-glycero-3-phosphoglycerol (n-C18:0) transporter via facilitated diffusion (periplasm) (2AGPG180tipp)
   2-Acyl-sn-glycero-3-phosphoglycerol (n-C18:0) [periplasm] -> 2-Acyl-sn-glycero-3-phosphoglycerol (n-C18:0) [cytosol]
   Genes: NP_417312.1

26. 2-Acyl-sn-glycero-3-phosphoglycerol (n-C18:1) transporter via facilitated diffusion (periplasm) (2AGPG181tipp)
   2-Acyl-sn-glycero-3-phosphoglycerol (n-C18:1) [periplasm] -> 2-Acyl-sn-glycero-3-phosphoglycerol (n-C18:1) [cytosol]
   Genes: NP_417312.1

27. P-aminobenzoyl glutamate:H+ symporter (4ABZGLUtr)
   4-aminobenzoyl-glutamate [periplasm] + H+ [periplasm] -> 4-aminobenzoyl-glutamate [cytosol] + H+ [cytosol]
   Genes: NP_415852.2

28. 4-hydroxy-L-threonine transport (4HTHRtrpp)
   4-Hydroxy-L-threonine [periplasm] + H+ [periplasm] -> 4-Hydroxy-L-threonine [cytosol] + H+ [cytosol]
   Genes: NP_417586.1

29. 5-Dehydro-D-gluconate transport via proton symport, reversible (periplasm) (5DGLCNt2rpp)
   5-Dehydro-D-gluconate [periplasm] + H+ [periplasm] -> 5-Dehydro-D-gluconate [cytosol] + H+ [cytosol]
   Genes: NP_418686.1

30. Acetoacetate transport via proton symport  (periplasm) (ACACt2pp)
   Acetoacetate [periplasm] + H+ [periplasm] -> Acetoacetate [cytosol] + H+ [cytosol]
   Genes: NP_416727.1

31. Acetaldehyde reversible transport (periplasm) (ACALDtpp)
   Acetaldehyde [periplasm] <-> Acetaldehyde [cytosol]
   Genes: none (spontaneous)

32. N-Acetyl-D-glucosamine transport via PEP:Pyr PTS  (periplasm) (ACGAptspp)
   N-Acetyl-D-glucosamine [periplasm] + Phosphoenolpyruvate [cytosol] -> N-Acetyl-D-glucosamine 6-phosphate [cytosol] + Pyruvate [cytosol]
   Genes: NP_416910.1 or (NP_416910.1 and NP_416911.1) or (NP_415205.1 and NP_416910.1 and NP_416911.1) or (NP_415619.1 and NP_416910.1 and NP_416912.1) or (NP_415619.1 and NP_416910.1 and NP_416911.1 and NP_416912.1)

33. N-acetyl-D-mannosamine transport via PTS  (periplasm) (ACMANAptspp)
   N-Acetyl-D-mannosamine [periplasm] + Phosphoenolpyruvate [cytosol] -> N-Acetyl-D-mannosamine 6-phosphate [cytosol] + Pyruvate [cytosol]
   Genes: NP_416910.1 or (NP_416331.1 and NP_416332.1 and NP_416333.4 and NP_416910.1 and NP_416911.1)

34. N-acetylmuramate transport via PEP:Pyr PTS (periplasm) (ACMUMptspp)
   N-Acetylmuramate [periplasm] + Phosphoenolpyruvate [cytosol] -> N-acetylmuramate 6-phosphate [cytosol] + Pyruvate [cytosol]
   Genes: (NP_416910.1 and NP_416911.1 and NP_416912.1) or (NP_416910.1 and NP_416911.1 and NP_416912.1 and NP_416924.1)

35. N-acetylneuraminate proton symport (periplasm) (ACNAMt2pp)
   N-Acetylneuraminate [periplasm] + H+ [periplasm] -> N-Acetylneuraminate [cytosol] + H+ [cytosol]
   Genes: NP_417691.4 or NP_418699.4

36. Citrate transport via sodium symport  periplasm (ACONCt4pp)
   Cis-Aconitate [periplasm] + Sodium [periplasm] -> Cis-Aconitate [cytosol] + Sodium [cytosol]

37. O-Acetyl-L-serine export via facilitated transport (ACSERtpp)
   O-Acetyl-L-serine [cytosol] -> O-Acetyl-L-serine [periplasm]
   Genes: NP_416050.4 or NP_416468.1 or NP_417073.1

38. Acetate reversible transport via proton symport (periplasm) (ACt2rpp)
   Acetate [periplasm] + H+ [periplasm] -> Acetate [cytosol] + H+ [cytosol]
   Genes: NP_414551.1

39. Na+/Acetate symport (periplasm) (ACt4pp)
   Acetate [periplasm] + Sodium [periplasm] -> Acetate [cytosol] + Sodium [cytosol]
   Genes: NP_418491.1

40. Adenine transport via proton symport (reversible) (periplasm) (ADEt2rpp)
   Adenine [periplasm] + H+ [periplasm] -> Adenine [cytosol] + H+ [cytosol]
   Genes: NP_418111.1 or NP_418120.2 or NP_418170.1

41. Adenosine transport in via proton symport (periplasm) (ADNt2pp)
   Adenosine [periplasm] + H+ [periplasm] -> Adenosine [cytosol] + H+ [cytosol]
   Genes: NP_416601.1 or NP_416894.1 or NP_417439.4

42. 2-oxoglutarate reversible transport via symport (periplasm) (AKGt2rpp)
   2-Oxoglutarate [periplasm] + H+ [periplasm] -> 2-Oxoglutarate [cytosol] + H+ [cytosol]
   Genes: NP_417082.1

43. D-alanyl-D-alanine (DalaDala) transport via ABC system (periplasm) (ALAALAabcpp)
   D-Alanyl-D-alanine [periplasm] + ATP [cytosol] + H2O [cytosol] -> ADP [cytosol] + D-Alanyl-D-alanine [cytosol] + H+ [cytosol] + Phosphate [cytosol]
   Genes: (NP_415806.1 and NP_415808.1 and NP_415809.1) or (NP_415806.1 and NP_415808.1 and NP_415810.1) or (NP_414979.1 and NP_415806.1 and NP_415808.1 and NP_415809.1) or (NP_416000.1 and NP_416001.1 and NP_416002.1 and NP_416004.1) or (NP_416001.1 and NP_416002.1 and NP_416003.1 and NP_416004.1) or (NP_416000.1 and NP_416001.1 and NP_416002.1 and NP_416003.1 and NP_416004.1) or (NP_417997.1 and NP_417998.1 and NP_417999.1 and NP_418000.1 and NP_418001.1)

44. Allantoin transport in via proton symport (periplasm) (ALLTNt2rpp)
   Allantoin [periplasm] + H+ [periplasm] -> Allantoin [cytosol] + H+ [cytosol]
   Genes: NP_415044.4

45. D-allose transport via ABC system (periplasm) (ALLabcpp)
   D-Allose [periplasm] + ATP [cytosol] + H2O [cytosol] -> ADP [cytosol] + D-Allose [cytosol] + H+ [cytosol] + Phosphate [cytosol]
   Genes: NP_418510.1 and NP_418511.1 and NP_418512.1

46. Arbutin transport via PEP:Pyr PTS (periplasm) (ARBTptspp)
   Arbutin [periplasm] + Phosphoenolpyruvate [cytosol] -> Arbutin 6-phosphate [cytosol] + Pyruvate [cytosol]
   Genes: (NP_416910.1 and NP_416911.1 and NP_417196.1) or (NP_416910.1 and NP_416911.1 and NP_418178.1) or (NP_416910.1 and NP_416911.1 and YP_026182.1)

47. L-ascorbate transport via PEP:Pyr PTS (periplasm) (ASCBptspp)
   L-Ascorbate [periplasm] + Phosphoenolpyruvate [cytosol] -> L-ascorbate-6-phosphate [cytosol] + Pyruvate [cytosol]
   Genes: (NP_416910.1 and NP_416911.1 and NP_418615.1 and NP_418616.1) or (NP_416910.1 and NP_416911.1 and NP_418614.4 and NP_418615.1 and NP_418616.1) or (NP_416910.1 and NP_416911.1 and NP_418614.4 and NP_418615.1 and NP_418722.1)

48. L-asparagine reversible transport via proton symport (periplasm) (ASNt2rpp)
   L-Asparagine [periplasm] + H+ [periplasm] -> L-Asparagine [cytosol] + H+ [cytosol]
   Genes: NP_415970.4

49. Arsenite efflux via ATP hydrolysis (periplasm) (ASO3t8pp), EC 3.6.3.16
   Arsenite [cytosol] + ATP [cytosol] + H2O [cytosol] -> ADP [cytosol] + Arsenite [periplasm] + H+ [cytosol] + Phosphate [cytosol]
   Genes: NP_417959.4

50. Arsenate reversible transport via symport (periplasm) (ASO4rt2rpp)
   Arsenate [periplasm] + H+ [periplasm] -> Arsenate [cytosol] + H+ [cytosol]

51. L-aspartate transport via ABC system (periplasm) (ASPabcpp), EC 3.6.3.21
   L-Aspartate [periplasm] + ATP [cytosol] + H2O [cytosol] -> ADP [cytosol] + L-Aspartate [cytosol] + H+ [cytosol] + Phosphate [cytosol]
   Genes: (NP_415186.1 and NP_415187.1 and NP_415188.1) or (NP_417736.2 and NP_417737.1 and YP_026209.1) or (NP_415185.1 and NP_415186.1 and NP_415187.1 and NP_415188.1)

52. L-aspartate uptake via facillitated diffusion (ASPtpp)
   L-Aspartate [periplasm] <-> L-Aspartate [cytosol]
   Genes: NP_415724.2

53. Succinate:aspartate antiporter (periplasm) (SUCASPtpp)
   L-Aspartate [periplasm] + Succinate [cytosol] <-> L-Aspartate [cytosol] + Succinate [periplasm]
   Genes: NP_415154.1 or NP_418547.1 or NP_418561.1

54. Succinate transport via diffusion in (periplasm) (SUCCt1pp)
   Succinate [periplasm] <-> Succinate [cytosol]
   Genes: NP_415724.2

55. Citrate transport via succinate antiport (periplasm) (CITt7pp)
   Citrate [periplasm] + Succinate [cytosol] -> Citrate [cytosol] + Succinate [periplasm]
   Genes: NP_415145.1

56. Succinate transport via proton symport (2 H) (periplasm) (SUCCt2_2pp)
   2 H+ [periplasm] + Succinate [periplasm] -> 2 H+ [cytosol] + Succinate [cytosol]
   Genes: NP_414551.1 or NP_417985.1

57. Succinate:fumarate antiporter (periplasm) (SUCFUMtpp)
   Fumarate [periplasm] + Succinate [cytosol] <-> Fumarate [cytosol] + Succinate [periplasm]
   Genes: NP_415154.1 or NP_418547.1 or NP_418561.1

58. Fumarate transport via diffusion in (periplasm) (FUMt1pp)
   Fumarate [periplasm] <-> Fumarate [cytosol]
   Genes: NP_415724.2

59. Succintate transport via proton symport (3 H) (periplasm) (SUCCt2_3pp)
   3 H+ [periplasm] + Succinate [periplasm] -> 3 H+ [cytosol] + Succinate [cytosol]
   Genes: NP_418547.1 or NP_418561.1

60. Succinate:malate antiporter (periplasm) (SUCMALtpp)
   L-Malate [periplasm] + Succinate [cytosol] <-> L-Malate [cytosol] + Succinate [periplasm]
   Genes: NP_415154.1 or NP_418547.1 or NP_418561.1

61. Succinate:D-tartrate antiporter (periplasm) (SUCTARTtpp)
   Succinate [cytosol] + D-tartrate [periplasm] <-> Succinate [periplasm] + D-tartrate [cytosol]
   Genes: NP_418547.1

62. Tartrate/succinate antiporter (periplasm) (TARTRt7pp)
   Succinate [cytosol] + L-tartrate [periplasm] <-> Succinate [periplasm] + L-tartrate [cytosol]
   Genes: NP_417535.1

63. Aspartate transport via proton symport (2 H) (periplasm) (ASPt2_2pp)
   L-Aspartate [periplasm] + 2 H+ [periplasm] -> L-Aspartate [cytosol] + 2 H+ [cytosol]
   Genes: NP_417985.1

64. L-asparate transport via proton symport (3 H) (periplasm) (ASPt2_3pp)
   L-Aspartate [periplasm] + 3 H+ [periplasm] -> L-Aspartate [cytosol] + 3 H+ [cytosol]
   Genes: NP_418547.1 or NP_418561.1

65. L-aspartate transport in via proton symport (periplasm) (ASPt2pp)
   L-Aspartate [periplasm] + H+ [periplasm] -> L-Aspartate [cytosol] + H+ [cytosol]
   Genes: NP_418501.1

66. Beta-alanine transport in via proton symport (periplasm) (BALAt2pp)
   Beta-Alanine [periplasm] + H+ [periplasm] -> Beta-Alanine [cytosol] + H+ [cytosol]
   Genes: NP_418629.1 or YP_026258.1

67. Butanesulfonate transport via ABC system (periplasm) (BUTSO3abcpp)
   ATP [cytosol] + Butanesulfonate [periplasm] + H2O [cytosol] -> ADP [cytosol] + Butanesulfonate [cytosol] + H+ [cytosol] + Phosphate [cytosol]
   Genes: NP_414901.1 or NP_415454.4 or NP_415456.4 or (NP_415453.1 and NP_415456.4) or (NP_415454.4 and NP_415456.4) or (NP_414899.2 and NP_414900.1 and NP_414901.1) or (NP_415453.1 and NP_415454.4 and NP_415456.4)

68. Butyrate transport via proton symport, reversible (periplasm) (BUTt2rpp)
   Butyrate (n-C4:0) [periplasm] + H+ [periplasm] -> Butyrate (n-C4:0) [cytosol] + H+ [cytosol]
   Genes: NP_416727.1

69. Benzoate transport in via proton symport (periplasm) (BZt1pp)
   Benzoate [periplasm] + H+ [periplasm] -> Benzoate [cytosol] + H+ [cytosol]
   Genes: NP_417251.2

70. Cellobiose transport via PEPPyr PTS (CELBpts)
   Cellobiose [extracellular space] + Phosphoenolpyruvate [cytosol] -> 6-Phospho-beta-D-glucosyl-(1,4)-D-glucose [cytosol] + Pyruvate [cytosol]
   Genes: YP_026278.1 or (NP_417673.1 and YP_026278.1) or (NP_416910.1 and NP_416911.1 and YP_026182.1) or (NP_416250.1 and NP_416251.1 and NP_416252.1 and NP_416910.1 and NP_416911.1)

71. L-Cysteinylglycine (Cys-Gly) transport via ABC system (periplasm) (CGLYabcpp)
   ATP [cytosol] + Cys Gly [periplasm] + H2O [cytosol] -> ADP [cytosol] + Cys Gly [cytosol] + H+ [cytosol] + Phosphate [cytosol]
   Genes: (NP_415806.1 and NP_415808.1 and NP_415809.1) or (NP_415806.1 and NP_415808.1 and NP_415810.1) or (NP_414979.1 and NP_415806.1 and NP_415808.1 and NP_415809.1) or (NP_417997.1 and NP_417998.1 and NP_417999.1 and NP_418000.1 and NP_418001.1)

72. Chitobiose transport via PEP:Pyr PTS (periplasm) (CHTBSptspp)
   N,N'-diacetylchitobiose [periplasm] + Phosphoenolpyruvate [cytosol] -> Diacetylchitobiose-6-phosphate [cytosol] + Pyruvate [cytosol]
   Genes: NP_416911.1 or (NP_416250.1 and NP_416251.1 and NP_416252.1 and NP_416910.1 and NP_416911.1)

73. CO2 transporter via diffusion (periplasm) (CO2tpp)
   CO2 [periplasm] <-> CO2 [cytosol]
   Genes: none (spontaneous)

74. L-carnitine transport via ABC system (periplasm) (CRNabcpp)
   ATP [cytosol] + L-Carnitine [periplasm] + H2O [cytosol] -> ADP [cytosol] + L-Carnitine [cytosol] + H+ [cytosol] + Phosphate [cytosol]
   Genes: NP_417163.1 or (NP_417163.1 and NP_417164.1 and NP_417165.1)

75. L-carnitine outward transport (H+ antiport) (CRNt2rpp)
   L-Carnitine [periplasm] + H+ [periplasm] -> L-Carnitine [cytosol] + H+ [cytosol]
   Genes: NP_418535.1

76. Carnitine/butyrobetaine antiporter (periplasm) (CRNt7pp)
   L-Carnitine [periplasm] + Gamma-butyrobetaine [cytosol] -> L-Carnitine [cytosol] + Gamma-butyrobetaine [periplasm]
   Genes: NP_414582.1

77. Cytosine transport in via proton symport (periplasm) (CSNt2pp)
   Cytosine [periplasm] + H+ [periplasm] -> Cytosine [cytosol] + H+ [cytosol]
   Genes: NP_414870.1

78. Crotonobetaine transport via ABC system (periplasm) (CTBTabcpp)
   ATP [cytosol] + Crotonobetaine [periplasm] + H2O [cytosol] -> ADP [cytosol] + Crotonobetaine [cytosol] + H+ [cytosol] + Phosphate [cytosol]
   Genes: NP_417163.1 or (NP_417163.1 and NP_417164.1 and NP_417165.1)

79. Cronobetaine outward transport (H+ antiport) (CTBTt2rpp)
   Crotonobetaine [periplasm] + H+ [periplasm] <-> Crotonobetaine [cytosol] + H+ [cytosol]
   Genes: NP_418535.1

80. Cyanate transport via proton symport  periplasm (CYANt2pp)
   Hydrogen cyanide [periplasm] + H+ [periplasm] -> Hydrogen cyanide [cytosol] + H+ [cytosol]
   Genes: NP_416305.1

81. Cyanate transport via proton symport (periplasm) (CYNTt2pp)
   Cyanate [periplasm] + H+ [periplasm] -> Cyanate [cytosol] + H+ [cytosol]
   Genes: NP_414875.1

82. D-cysteine uptake via ABC system (periplasm) (CYSDabcpp)
   ATP [cytosol] + D-Cysteine [periplasm] + H2O [cytosol] -> ADP [cytosol] + D-Cysteine [cytosol] + H+ [cytosol] + Phosphate [cytosol]

83. Cytidine transport in via proton symport (periplasm) (CYTDt2pp)
   Cytidine [periplasm] + H+ [periplasm] -> Cytidine [cytosol] + H+ [cytosol]
   Genes: NP_416601.1 or NP_416894.1

84. Deoxyadenosine transport in via proton symport (periplasm) (DADNt2pp)
   Deoxyadenosine [periplasm] + H+ [periplasm] -> Deoxyadenosine [cytosol] + H+ [cytosol]
   Genes: NP_416601.1 or NP_416894.1 or NP_417439.4

85. D-alanine transport in via proton symport (periplasm) (DALAt2pp)
   D-Alanine [periplasm] + H+ [periplasm] -> D-Alanine [cytosol] + H+ [cytosol]
   Genes: NP_418629.1 or YP_026258.1

86. M-diaminopimelic acid ABC transport (periplasm) (DAPabcpp)
   Meso-2,6-Diaminoheptanedioate [periplasm] + ATP [cytosol] + H2O [cytosol] -> Meso-2,6-Diaminoheptanedioate [cytosol] + ADP [cytosol] + H+ [cytosol] + Phosphate [cytosol]
   Genes: NP_416430.1

87. Deoxycytidine transport in via proton symport (periplasm) (DCYTt2pp)
   Deoxycytidine [periplasm] + H+ [periplasm] -> Deoxycytidine [cytosol] + H+ [cytosol]
   Genes: NP_416601.1 or NP_416894.1 or NP_417439.4

88. 2-dehydro-3-deoxy-D-gluconate transport via proton symport, reversible (periplasm) (DDGLCNt2rpp)
   2-Dehydro-3-deoxy-D-gluconate [periplasm] + H+ [periplasm] -> 2-Dehydro-3-deoxy-D-gluconate [cytosol] + H+ [cytosol]
   Genes: NP_418345.2

89. Deoxyguanosine transport in via proton symport (periplasm) (DGSNt2pp)
   Deoxyguanosine [periplasm] + H+ [periplasm] -> Deoxyguanosine [cytosol] + H+ [cytosol]
   Genes: NP_416601.1 or NP_417439.4

90. Dihydroxyacetone transport via facilitated diffusion (periplasm) (DHAtpp)
   Dihydroxyacetone [periplasm] <-> Dihydroxyacetone [cytosol]

91. Deoxyinosine transport in via proton symport (periplasm) (DINSt2pp)
   Deoxyinosine [periplasm] + H+ [periplasm] -> Deoxyinosine [cytosol] + H+ [cytosol]
   Genes: NP_416601.1 or NP_417439.4

92. D-serine transport in via proton symport (periplasm) (DSERt2pp)
   H+ [periplasm] + D-Serine [periplasm] -> H+ [cytosol] + D-Serine [cytosol]
   Genes: NP_418629.1 or YP_026258.1

93. Deoxyuridine transport in via proton symport (periplasm) (DURIt2pp)
   Deoxyuridine [periplasm] + H+ [periplasm] -> Deoxyuridine [cytosol] + H+ [cytosol]
   Genes: NP_416601.1 or NP_416894.1 or NP_417439.4

94. D-xylonate reversible tranposrt (periplasm) (DXYLONtpp)
   D-Xylonate [periplasm] <-> D-Xylonate [cytosol]

95. 1-deoxy-d-xyluose transport (DXYLUDtpp)
   1-deoxy-D-xylulose [periplasm] + H+ [periplasm] -> 1-deoxy-D-xylulose [cytosol] + H+ [cytosol]

96. D-lactate transport via proton symport (periplasm) (D_LACt2pp)
   H+ [periplasm] + D-Lactate [periplasm] -> H+ [cytosol] + D-Lactate [cytosol]
   Genes: NP_417449.1 or NP_418060.1

97. Ethanolamine transport in via proton symport (ETHAt2pp)
   Ethanolamine [periplasm] + H+ [periplasm] -> Ethanolamine [cytosol] + H+ [cytosol]
   Genes: NP_416947.1

98. Ethanesulfonate transport via ABC system (periplasm) (ETHSO3abcpp)
   ATP [cytosol] + Ethanesulfonate [periplasm] + H2O [cytosol] -> ADP [cytosol] + Ethanesulfonate [cytosol] + H+ [cytosol] + Phosphate [cytosol]
   Genes: NP_415454.4 or NP_415456.4 or (NP_415453.1 and NP_415456.4) or (NP_415454.4 and NP_415456.4) or (NP_415453.1 and NP_415454.4 and NP_415456.4)

99. Ethanol reversible transport via diffusion (periplasm) (ETOHtrpp)
   Ethanol [periplasm] <-> Ethanol [cytosol]
   Genes: none (spontaneous)

100. Fructose-6-phosphate transport via phosphate antiport (periplasm) (F6Pt6_2pp)
   D-Fructose 6-phosphate [periplasm] + 2 Phosphate [cytosol] -> D-Fructose 6-phosphate [cytosol] + 2 Phosphate [periplasm]
   Genes: NP_418122.1

101. FAD transporter, periplasm (FADt)
   FAD [cytosol] -> FAD [periplasm]
   Genes: NP_416491.3

102. Formaldehyde transport via diffusion (periplasm) (FALDtpp)
   Formaldehyde [periplasm] <-> Formaldehyde [cytosol]
   Genes: none (spontaneous)

103. Iron (II) transport via ABC system (GTP) (periplasm) (FE2Gabcpp)
   Fe2+ [periplasm] + GTP [cytosol] + H2O [cytosol] -> Fe2+ [cytosol] + GDP [cytosol] + H+ [cytosol] + Phosphate [cytosol]
   Genes: NP_417006.2

104. Iron (III) transport via ABC system (GTP) (periplasm) (FE3Gabcpp)
   Iron (Fe3+) [periplasm] + GTP [cytosol] + H2O [cytosol] -> Iron (Fe3+) [cytosol] + GDP [cytosol] + H+ [cytosol] + Phosphate [cytosol]
   Genes: NP_417006.2

105. Enterochelin transport2 via ABC system periplasm (FEENTER2tpp)
   ATP [cytosol] + Enterochelin [cytosol] + H2O [cytosol] -> ADP [cytosol] + Enterochelin [periplasm] + H+ [cytosol] + Phosphate [cytosol]
   Genes: NP_415023.1

106. Enterochelin transport (secretion) (FEENTERtpp)
   Enterochelin [cytosol] + H+ [periplasm] -> Enterochelin [periplasm] + H+ [cytosol]
   Genes: NP_415123.1

107. FMN transporter, periplasm (FMNt)
   FMN C17H19N4O9P [cytosol] -> FMN C17H19N4O9P [periplasm]
   Genes: NP_416491.3

108. Formamide transport (FOAMtrpp)
   Formamide [cytosol] <-> Formamide [periplasm]

109. Fructoselysine transport via proton symport (periplasm) (FRULYSt2pp)
   Fructoselysine [periplasm] + H+ [periplasm] -> Fructoselysine [cytosol] + H+ [cytosol]
   Genes: NP_417829.2

110. D-fructuronate transport via proton symport, reversible (periplasm) (FRUURt2rpp)
   D-Fructuronate [periplasm] + H+ [periplasm] -> D-Fructuronate [cytosol] + H+ [cytosol]
   Genes: NP_418741.1

111. Fructose transport via PEP:Pyr PTS (f6p generating) (periplasm) (FRUpts2pp)
   D-Fructose [periplasm] + Phosphoenolpyruvate [cytosol] -> D-Fructose 6-phosphate [cytosol] + Pyruvate [cytosol]
   Genes: NP_416910.1 or (NP_416331.1 and NP_416332.1 and NP_416333.4 and NP_416910.1 and NP_416911.1)

112. D-fructose transport via PEP:Pyr PTS (periplasm) (FRUptspp)
   D-Fructose [periplasm] + Phosphoenolpyruvate [cytosol] -> D-Fructose 1-phosphate [cytosol] + Pyruvate [cytosol]
   Genes: NP_416910.1 or YP_026278.1 or (NP_416910.1 and NP_416911.1) or (NP_416672.1 and NP_416674.1 and NP_416910.1 and NP_416911.1)

113. L-fucose transport via proton symport (periplasm) (FUCtpp)
   L-Fucose [periplasm] + H+ [periplasm] -> L-Fucose [cytosol] + H+ [cytosol]
   Genes: NP_417281.1

114. Fumarate transport via proton symport (2 H) (periplasm) (FUMt2_2pp)
   Fumarate [periplasm] + 2 H+ [periplasm] -> Fumarate [cytosol] + 2 H+ [cytosol]
   Genes: NP_417985.1

115. Fumarate transport via proton symport (3 H) (periplasm) (FUMt2_3pp)
   Fumarate [periplasm] + 3 H+ [periplasm] -> Fumarate [cytosol] + 3 H+ [cytosol]
   Genes: NP_415154.1 or NP_418547.1 or NP_418561.1

116. Sn-glycerol-3-phosphocholine transport via ABC system (periplasm) (G3PCabcpp)
   ATP [cytosol] + Sn-Glycero-3-phosphocholine [periplasm] + H2O [cytosol] -> ADP [cytosol] + Sn-Glycero-3-phosphocholine [cytosol] + H+ [cytosol] + Phosphate [cytosol]
   Genes: NP_415827.1 or (NP_417909.1 and NP_417910.1) or (NP_414796.2 and NP_417908.1 and NP_417909.1 and NP_417910.1) or (NP_417907.2 and NP_417908.1 and NP_417909.1 and NP_417910.1)

117. Sn-glycerol-3-phosphoethanolamine transport via ABC system (periplasm) (G3PEabcpp)
   ATP [cytosol] + Sn-Glycero-3-phosphoethanolamine [periplasm] + H2O [cytosol] -> ADP [cytosol] + Sn-Glycero-3-phosphoethanolamine [cytosol] + H+ [cytosol] + Phosphate [cytosol]
   Genes: NP_415827.1 or (NP_417909.1 and NP_417910.1) or (NP_414796.2 and NP_417908.1 and NP_417909.1 and NP_417910.1) or (NP_417907.2 and NP_417908.1 and NP_417909.1 and NP_417910.1)

118. Sn-glycerol-3-phosphoglycerol transport via ABC system (periplasm) (G3PGabcpp)
   ATP [cytosol] + Glycerophosphoglycerol [periplasm] + H2O [cytosol] -> ADP [cytosol] + Glycerophosphoglycerol [cytosol] + H+ [cytosol] + Phosphate [cytosol]
   Genes: NP_415827.1 or (NP_417909.1 and NP_417910.1) or (NP_414796.2 and NP_417908.1 and NP_417909.1 and NP_417910.1) or (NP_417907.2 and NP_417908.1 and NP_417909.1 and NP_417910.1)

119. Sn-glycerol-3-phosphoethanolamine transport via ABC system (periplasm) (G3PIabcpp)
   ATP [cytosol] + Sn-Glycero-3-phospho-1-inositol [periplasm] + H2O [cytosol] -> ADP [cytosol] + Sn-Glycero-3-phospho-1-inositol [cytosol] + H+ [cytosol] + Phosphate [cytosol]
   Genes: NP_415827.1 or (NP_417909.1 and NP_417910.1) or (NP_414796.2 and NP_417908.1 and NP_417909.1 and NP_417910.1) or (NP_417907.2 and NP_417908.1 and NP_417909.1 and NP_417910.1)

120. Sn-glycerol-3-phosphoserine transport via ABC system (periplasm) (G3PSabcpp)
   ATP [cytosol] + Glycerophosphoserine [periplasm] + H2O [cytosol] -> ADP [cytosol] + Glycerophosphoserine [cytosol] + H+ [cytosol] + Phosphate [cytosol]
   Genes: NP_415827.1 or (NP_417909.1 and NP_417910.1) or (NP_414796.2 and NP_417908.1 and NP_417909.1 and NP_417910.1) or (NP_417907.2 and NP_417908.1 and NP_417909.1 and NP_417910.1)

121. Glucose-6-phosphate transport via phosphate antiport (periplasm) (G6Pt6_2pp)
   D-Glucose 6-phosphate [periplasm] + 2 Phosphate [cytosol] -> D-Glucose 6-phosphate [cytosol] + 2 Phosphate [periplasm]
   Genes: NP_418122.1